One subsystem of 2702.516 (emmamglass/bacterialvaginosis_interactions), a genome-scale metabolic model of Gardnerella vaginalis: 7 reactions and 10 genes.
The model file names no subsystems; reactions are grouped by the subsystem or pathway that their identifiers have in BiGG, VMH, KEGG or MetaCyc, so a group may be only a fragment of its pathway.
Gene identifiers with a prefix, such as ckp:ckrop_1905, appear to be sequence matches in KEGG and can belong to other species.

1. (S)-4-Amino-5-oxopentanoate 4,5-aminomutase, EC 5.4.3.8
   L-Glutamate1-semialdehyde ⇌ 5-Aminolevulinate  (cytosol)
   Genes: ckp:ckrop_1905

2. Coproporphyrinogen-Iii:S-Adenosyl-L-Methionine Oxidoreductase(Decarboxylating), EC 1.3.98.3, 1.3.99.22
   2 S-Adenosyl-L-methionine + CoproporphyrinogenIII ⇌ ProtoporphyrinogenIX + 2 5'-Deoxyadenosine + 2 CO2 + 2 L-Methionine  (cytosol)
   Genes: dfo:Dform_00671

3. Anaerobic Cobalt Chelatase, EC 4.99.1.3
   Co2+ + Sirohydrochlorin ⇌ Cobalt-precorrin 2 + 2 H+  (cytosol)
   Genes: kal:KALB_1452

4. alpha-ribazole 5-phosphate phosphatase, EC 3.1.3.73
   alpha-Ribazole 5'-phosphate + H2O → alpha-Ribazole + Phosphate  (cytosol)
   Genes: cjk:jk0669

5. S-Adenosyl-L-Methionine:Cobalt-Precorrin-5B (C1)-Methyltransferase, EC 2.1.1.195
   Cobalt-precorrin 5B + S-Adenosyl-L-methionine ⇌ Cobalt-precorrin 6 + S-Adenosyl-homocysteine + H+  (cytosol)
   Genes: fpra:CG447_11805 or fpr:FP2_02770 or pth:PTH_0951

6. adenosylcobyric acid synthase (glutamine-hydrolysing), EC 6.3.5.10
   Adenosyl cobyrinate diamide + 4 H2O + 4 ATP + 4 L-Glutamine ⇌ Adenosylcobyric acid + 4 ADP + 4 Phosphate + 4 L-Glutamate + 4 H+  (cytosol)
   Genes: dho:Dia5BBH33_09520

7. Magnesium-protoporphyrin IX chelatase, EC 6.6.1.1
   Mg + Protoporphyrin + H2O + ATP ⇌ Mg-protoporphyrin IX + ADP + Phosphate + 3 H+  (cytosol)
   Genes: ssan:NX02_18490 or mka:MK0192

Genes: ckp:ckrop_1905, dfo:Dform_00671, kal:KALB_1452, cjk:jk0669, fpra:CG447_11805, fpr:FP2_02770, pth:PTH_0951, dho:Dia5BBH33_09520, ssan:NX02_18490, mka:MK0192

Subsystem: Porphyrin and chlorophyll metabolism